1950683.0 (lanl/friendlyNets): Ubiquinone and other terpenoid-quinone biosynthesis
Organism: Bacteroidales bacterium UBA6360
12 reactions and 7 genes.
The model file names no subsystems; reactions are grouped by the subsystem or pathway that their identifiers have in BiGG, VMH, KEGG or MetaCyc, so a group may be only a fragment of its pathway.

1. L-Tyrosine:2-oxoglutarate aminotransferase (rxn00527_c0), EC 2.6.1.1, 2.6.1.5, 2.6.1.57
   2-Oxoglutarate + L-Tyrosine <=> L-Glutamate + p-hydroxyphenylpyruvate  (cytosol)
   Genes: MDA3823002.1 or MDA3822696.1 or MDA3823045.1

2. chorismate pyruvate-lyase (4-hydroxybenzoate-forming) (rxn00966_c0), EC 4.1.3.40
   Chorismate => 4-Hydroxybenzoate + Pyruvate  (cytosol)

3. all-trans-octaprenyl-diphosphate:4-hydroxybenzoate 3-octaprenyltransferase (rxn03893_c0), EC 2.5.1.-, 2.5.1.39
   4-Hydroxybenzoate + Farnesylfarnesylgeraniol => 3-Octaprenyl-4-hydroxybenzoate + PPi + H+  (cytosol)

4. Chorismate hydroxymutase (rxn01258_c0), EC 5.4.4.2, 5.4.99.6
   Chorismate => Isochorismate  (cytosol)

5. 2-succinyl-5-enolpyruvyl-6-hydroxy-3-cyclohexene-1-carboxylate synthase (rxn11702_c0), EC 2.2.1.9
   2-Oxoglutarate + H+ + Isochorismate => 2-Succinyl-5-enolpyruvyl-6-hydroxy-3-cyclohexene-1-carboxylate + CO2  (cytosol)
   Genes: MDA3821610.1

6. 2-succinyl-6-hydroxy-2,4-cyclohexadiene-1-carboxylate synthase (rxn11703_c0), EC 4.2.99.20
   2-Succinyl-5-enolpyruvyl-6-hydroxy-3-cyclohexene-1-carboxylate => Pyruvate + SHCHC  (cytosol)

7. (1R,6R)-6-hydroxy-2-succinylcyclohexa-2,4-diene-1-carboxylate hydrolyase (2-succinylbenzoate-forming) (rxn02832_c0), EC 4.2.1.113
   SHCHC => H2O + Succinylbenzoate  (cytosol)
   Genes: MDA3822323.1

8. O-Succinylbenzoate:CoA ligase (AMP-forming) (rxn02831_c0), EC 6.2.1.26
   Succinylbenzoate + ATP + CoA => PPi + AMP + H+ + Succinylbenzoyl-CoA  (cytosol)
   Genes: MDA3822322.1

9. 4-(2-carboxyphenyl)-4-oxobutanoyl-CoA dehydratase (cyclizing) (rxn05024_c0), EC 4.1.3.36
   H+ + Succinylbenzoyl-CoA => 1,4-Dihydroxy-2-naphthoyl-CoA + H2O  (cytosol)
   Genes: MDA3821460.1

10. rxn03396 (rxn03396_c0), EC 1.14.13.-
   2-Octaprenyl-6-methoxyphenol + NADPH + O2 => H2O + NADP + H+ + 2-Octaprenyl-6-methoxy-1,4-benzoquinone  (cytosol)

11. rxn03397_c0, EC 2.1.1.201
   2-Octaprenyl-6-methoxy-1,4-benzoquinone + S-Adenosyl-L-methionine => 2-Octaprenyl-3-methyl-6-methoxy-1,4-benzoquinone + S-Adenosyl-homocysteine + H+  (cytosol)

12. 2-Octaprenyl-3-methyl-6-methoxy-1,4-benzoquinone ,NADPH2:oxygen oxidoreductase (rxn04139_c0), EC 1.14.13.-
   NADPH + O2 + H+ + 2-Octaprenyl-3-methyl-6-methoxy-1,4-benzoquinone => 2-Octaprenyl-3-methyl-5-hydroxy-6-methoxy-1,4-benzoquinone + H2O + NADP  (cytosol)

Genes: MDA3823002.1, MDA3822696.1, MDA3823045.1, MDA3821610.1, MDA3821460.1, MDA3822322.1, MDA3822323.1